Citrate cycle (TCA cycle) - Mycoplasma mycoides subsp. mycoides SC Gladysdale
KEGG pathway mmym00020
Organism: Mycoplasma mycoides subsp. mycoides SC Gladysdale (Prokaryotes > Bacteria > Mycoplasmatota > Mycoplasma)
Genes are placed on KEGG's reference pathway by orthology. The organism may not use every step.
Class: Metabolism > Carbohydrate metabolism

[Pyruvate oxidation, pyruvate => acetyl-CoA (module M00307, complete in this genome)]
Step 1: Pyruvate + Thiamin diphosphate => 2-(alpha-Hydroxyethyl)thiamine diphosphate. Pyruvate + Thiamin diphosphate <=> 2-(alpha-Hydroxyethyl)thiamine diphosphate + CO2 (R00014, EC 1.2.4.1). Catalysed by pyruvate dehydrogenase E1 component subunit alpha: pdhA (MMS_A0298); pyruvate dehydrogenase E1 component subunit beta: MMS_A0299.
Step 2: 2-(alpha-Hydroxyethyl)thiamine diphosphate + Enzyme N6-(lipoyl)lysine <=> [Dihydrolipoyllysine-residue acetyltransferase] S-acetyldihydrolipoyllysine + Thiamin diphosphate (R03270, EC 1.2.4.1). Catalysed by pyruvate dehydrogenase E1 component subunit alpha: pdhA; pyruvate dehydrogenase E1 component subunit beta: MMS_A0299.
Step 3: [Dihydrolipoyllysine-residue acetyltransferase] S-acetyldihydrolipoyllysine <=> Acetyl-CoA + Enzyme N6-(dihydrolipoyl)lysine. Acetyl-CoA + Enzyme N6-(dihydrolipoyl)lysine <=> CoA + [Dihydrolipoyllysine-residue acetyltransferase] S-acetyldihydrolipoyllysine (R02569, EC 2.3.1.12). Catalysed by pyruvate dehydrogenase E2 component (dihydrolipoyllysine-residue acetyltransferase): MMS_A0300.
  Alternative to steps 1-3: Pyruvate => Acetyl-CoA. Pyruvate + CoA + NAD+ <=> Acetyl-CoA + CO2 + NADH + H+ (R00209, EC 1.2.1.104). Catalysed by pyruvate dehydrogenase E1 component subunit alpha: pdhA; pyruvate dehydrogenase E1 component subunit beta: MMS_A0299; dihydrolipoyl dehydrogenase: lpdA (MMS_A0301), MMS_A0596; pyruvate dehydrogenase E2 component (dihydrolipoyllysine-residue acetyltransferase): MMS_A0300.
Step 4: Enzyme N6-(dihydrolipoyl)lysine <=> Enzyme N6-(lipoyl)lysine. Enzyme N6-(dihydrolipoyl)lysine + NAD+ <=> Enzyme N6-(lipoyl)lysine + NADH + H+ (R07618, EC 1.8.1.4). Catalysed by dihydrolipoyl dehydrogenase: lpdA, MMS_A0596.

[Modules complete in this genome]
  Pyruvate oxidation, pyruvate => acetyl-CoA (M00307)
